A KEGG organism pathway
Organism: Rhodococcus sp. P1Y (Prokaryotes > Bacteria > Actinomycetota > Rhodococcus)
The steps and any description are KEGG's general ones. This genome's genes are matched to them by orthology.

[Reactions]
  (6Z,9Z,12Z,15Z,18Z,21Z)-Tetracosahexaenoyl-CoA => (2E,6Z,9Z,12Z,15Z,18Z,21Z)-Tetracosaheptaenoyl-CoA. (6Z,9Z,12Z,15Z,18Z,21Z)-Tetracosahexaenoyl-CoA + Oxygen <=> (2E,6Z,9Z,12Z,15Z,18Z,21Z)-Tetracosaheptaenoyl-CoA + Hydrogen peroxide (R07934, EC 1.3.3.6). Catalysed by acyl-CoA oxidase: D8W71_25160.
  (6Z,9Z,12Z,15Z,18Z)-Tetracosapentaenoyl-CoA => (2E,6Z,9Z,12Z,15Z,18Z)-Tetracosahexaenoyl-CoA. (6Z,9Z,12Z,15Z,18Z)-Tetracosapentaenoyl-CoA + Oxygen <=> (2E,6Z,9Z,12Z,15Z,18Z)-Tetracosahexaenoyl-CoA + Hydrogen peroxide (R07950, EC 1.3.3.6). Catalysed by acyl-CoA oxidase: D8W71_25160.
  Palmitoyl-CoA => Hexadecanoic acid. Palmitoyl-CoA + H2O <=> CoA + Hexadecanoic acid (R01274, EC 3.1.2.20). Catalysed by acyl-CoA thioesterase II: D8W71_16260, D8W71_18360, D8W71_20585.
  Octadecanoyl-[acyl-carrier protein] => Oleoyl-[acyl-carrier protein]. Octadecanoyl-[acyl-carrier protein] + 2 Reduced ferredoxin + Oxygen + 2 H+ <=> Oleoyl-[acyl-carrier protein] + 2 Oxidized ferredoxin + 2 H2O (R03370, EC 1.14.19.2). Catalysed by acyl-[acyl-carrier protein] desaturase: D8W71_03535, D8W71_05405, D8W71_09545, D8W71_10350, D8W71_24330.
  Links Stearoyl-CoA and Oleoyl-CoA. Stearoyl-CoA + NADPH + H+ + Oxygen <=> Oleoyl-CoA + NADP+ + 2 H2O (R12048, EC 1.14.19.-). Catalysed by NADPH-dependent stearoyl-CoA 9-desaturase: D8W71_03330, D8W71_14015, D8W71_14020, D8W71_20205, D8W71_20425; stearoyl-CoA 9-desaturase NADPH oxidoreductase: D8W71_14010, D8W71_20210, D8W71_20420.

The pathway described above: Biosynthesis of unsaturated fatty acids - Rhodococcus sp. P1Y
KEGG pathway rhop01040
Class: Metabolism > Lipid metabolism
